Nitrogen metabolism in Achromobacter xylosoxidans
Subsystem of Achromobacter xylosoxidans GCA_001810925.1 (cristalzucsd/Achromobacter_xylosoxidans), a genome-scale metabolic model of Achromobacter xylosoxidans. It holds 17 reactions and 18 genes.
The model file names no subsystems; reactions are grouped by the subsystem or pathway that their identifiers have in BiGG, VMH, KEGG or MetaCyc, so a group may be only a fragment of its pathway.

reaction | equation | compartment | EC | gene rule | PMID
Nitric oxide dioxygenase | 2 O2 + 2 Nitric oxide + NADPH → H+ + NADP+ + 2 Nitrate | cytoplasm | 1.14.12.17 | G_OFL40209__46__1 [OFL40209.1] | -
Nitrate reductase (NADH) | H+ + NADH + Nitrate ⇌ NAD+ + H2O + Nitrite | cytoplasm | 1.7.1.2 | G_OFL31468__46__1 [OFL31468.1] and G_OFL31468__46__1 [OFL31468.1] | -
Nitrate reductase (NADH) | 5 H+ + 3 NADPH + Nitrite ⇌ Ammonium + 3 NADP+ + 2 H2O | cytoplasm | 1.7.1.4 | G_OFL31466__46__1 [OFL31466.1] and G_OFL31467__46__1 [OFL31467.1] | -
Nitric oxide dioxygenase | 2 O2 + 2 Nitric oxide + NADH → H+ + NAD+ + 2 Nitrate | cytoplasm | 1.14.12.17 | G_OFL40209__46__1 [OFL40209.1] | -
Phenethylamine oxidase | Phenethylamine + H2O + O2 → Ammonium + Phenylacetaldehyde + Hydrogen peroxide | periplasm | 1.4.3.4, 1.4.3.22, 1.4.3.21, 1.4.3.6 | - | -
Urea carboxylase | Urea + ATP + Bicarbonate ⇌ H+ + ADP + Phosphate + Allophanate | cytoplasm | 6.3.4.6 | G_OFL44667__46__1 [OFL44667.1] | -
Allophanate hydrolase | 3 H+ + H2O + Allophanate ⇌ 2 Ammonium + 2 CO2 | cytoplasm | 3.5.1.54 | ((G_OFL42087__46__1 [OFL42087.1] or G_OFL40441__46__1 [OFL40441.1]) and (G_OFL40442__46__1 [OFL40442.1] or G_OFL42088__46__1 [OFL42088.1])) or G_OFL44666__46__1 [OFL44666.1] | -
Nitrate reductase (Ubiquinol-8) | H2O [periplasm] + Nitrite [periplasm] + Ubiquinone-8 [cytoplasm] ⇌ Ubiquinol-8 [cytoplasm] + Nitrate [periplasm] | several | - | - | -
Formamidase | H2O + Formamide → Ammonium + Formate | cytoplasm | 3.5.1.49 | G_OFL35587__46__1 [OFL35587.1] | -
Carbamate kinase | Ammonium + ATP + CO2 ⇌ 2 H+ + ADP + Carbamoyl phosphate | cytoplasm | 2.7.2.2 | G_OFL43673__46__1 [OFL43673.1] | -
Oxamate transcarbamoylase | Phosphate + Oxalureate → Oxamate + Carbamoyl phosphate | cytoplasm | 2.1.3.5 | G_OFL36474__46__1 [OFL36474.1] | -
Allantoinase | H2O + Allantoin → H+ + Allantoate | cytoplasm | 3.5.2.5 | G_OFL42545__46__1 [OFL42545.1] | -
Allantoate amidinohydrolase | 2 H+ + H2O + Allantoate → Ammonium + S-ureidoglycine + CO2 | cytoplasm | - | G_OFL38966__46__1 [OFL38966.1] | -
Ureidoglycine aminohydrolase | H2O + S-ureidoglycine → Ammonium + (-)-Ureidoglycolate | cytoplasm | - | - | -
Ureidoglycolate hydrolase | 2 H+ + H2O + (-)-Ureidoglycolate → Glyoxylate + 2 Ammonium + CO2 | cytoplasm | 3.5.3.19, 3.5.1.116 | - | -
NADH:flavorubredoxin oxidoreductase | H+ + 2 Nitric oxide + NADH → NAD+ + Nitrous oxide + H2O | cytoplasm | 1.7.1.14 | G_OFL41389__46__1 [OFL41389.1] and G_OFL41644__46__1 [OFL41644.1] | -
Cyanate aminohydrolase | 3 H+ + Cyanate + Bicarbonate → Ammonium + 2 CO2 | cytoplasm | 4.2.1.104 | G_OFL35566__46__1 [OFL35566.1] | -

Genes: G_OFL40209__46__1, G_OFL44667__46__1, G_OFL42087__46__1, G_OFL40441__46__1, G_OFL40442__46__1, G_OFL42088__46__1, G_OFL44666__46__1, G_OFL38966__46__1, G_OFL35587__46__1, G_OFL43673__46__1, G_OFL36474__46__1, G_OFL42545__46__1, G_OFL31466__46__1, G_OFL31467__46__1, G_OFL41389__46__1, G_OFL41644__46__1, G_OFL31468__46__1, G_OFL35566__46__1